SRR9222021.asm1 (Gibbons-Lab/2021_microbiome_course_data): Inositol phosphate metabolism
Organism: an organism or community that the file does not name
3 reactions and 3 genes.
The model file names no subsystems; reactions are grouped by the subsystem or pathway that their identifiers have in BiGG, VMH, KEGG or MetaCyc, so a group may be only a fragment of its pathway.

1. Myo Inositol 1 phosphate synthase, EC 5.5.1.4
   D-Glucose 6-phosphate -> 1D-myo-Inositol 1-phosphate  (cytosol)
   Genes: k141_75_65
   MetaNetX MNXR101571

2. 1D-myo-inositol-3-phosphate lyase (isomerizing), EC 5.5.1.4
   D-Glucose 6-phosphate <-> 1D-myo-Inositol 3-phosphate  (cytosol)
   Genes: k141_75_65
   Rhea 10716, 10717; KEGG R07324; MetaNetX MNXR101575

3. 1D-myo-Inositol 3-phosphate phosphohydrolase, EC 3.1.3.25
   H2O + 1D-myo-Inositol 3-phosphate -> Myo-Inositol + Phosphate  (cytosol)
   Genes: k141_35_83 or k141_44_13
   Rhea 30739, 30740; KEGG R01187; MetaNetX MNXR101574